AMINOSUGAR METABOLISM in an organism or community that the file does not name
Subsystem of iCHO2101 (LewisLabUCSD/iCHO3K), a genome-scale metabolic model of an organism or community that the file does not name. It holds 34 reactions and 35 genes.

reaction | equation | compartment | EC | gene rule | PMID
ACGALK: N-acetylgalactosamine kinase | ATP(4-) + N-acetyl-D-galactosamine => proton + ADP(3-) + N-Acetyl-D-galactosamine 1-phosphate | cytosol | 2.7.1.157, 2.7.1.162 | 100752083 | -
UAGALDP: UDP-N-acetylgalactosamine diphosphorylase | proton + UTP + N-Acetyl-D-galactosamine 1-phosphate => Diphosphate(3-) + UDP-N-acetyl-D-galactosamine(2-) | cytosol | 2.7.7.83 | (100768154) or (100771350) | -
UAG4E: UDP-N-acetylglucosamine 4-epimerase | UDP-N-acetyl-alpha-D-glucosamine(2-) <=> UDP-N-acetyl-D-galactosamine(2-) | cytosol | 5.1.3.2, 5.1.3.7 | 100759306 | -
CHTNASE: chitinase | 2 H2O + chitin => 3 N-acetyl-D-glucosamine | cytosol | - | (100750757) or (100760661) | -
ACGAM2E: N-acetylglucosamine 2-epimerase | N-acetyl-D-glucosamine <=> N-acetyl-D-mannosamine | cytosol | 5.1.3.8 | (100753186) or (100768545) | -
ACNMLr: N-Acetylneuraminate lyase (reversible) | N-acetylneuraminate <=> pyruvate + N-acetyl-D-mannosamine | cytosol | - | 100766218 | -
AMANK: N-acetyl-D-mannosamine kinase | ATP(4-) + N-acetyl-D-mannosamine => proton + ADP(3-) + N-acetyl-D-mannosamine 6-phosphate(2-) | cytosol | 2.7.1.60 | (100689450) or (100758117) | -
ACNAM9PL: N-Acetylneuraminate 9-phosphate pyruvate-lyase (pyruvate-phosphorylating) | H2O + Phosphoenolpyruvate + N-acetyl-D-mannosamine 6-phosphate(2-) => hydrogenphosphate + N-Acetylneuraminate 9-phosphate | cytosol | 2.5.1.57 | 100767837 | -
ACNAMPH: N-Acetylneuraminate 9-phosphate phosphohydrolase | H2O + N-Acetylneuraminate 9-phosphate => hydrogenphosphate + N-acetylneuraminate | cytosol | 3.1.3.29 | 100764540 | -
CMPSAS: CMP sialic acid synthase | CTP + N-acetylneuraminate => Diphosphate(3-) + CMP-N-acetyl-beta-neuraminate(2-) | cytosol | - | 100773134 | -
CACNAO: CMP-N-acetylneuraminate monooxygenase, NADH | O2 + proton + NADPH(-4) + CMP-N-acetyl-beta-neuraminate(2-) => NADP(-3) + H2O + CMP-N-glycoloylneuraminate | cytosol | - | 100689391 | -
CACNAO2: CMP-N-acetylneuraminate monooxygenase, NADPH | O2 + proton + NADH(2-) + CMP-N-acetyl-beta-neuraminate(2-) => NAD(1-) + H2O + CMP-N-glycoloylneuraminate | cytosol | 1.14.18.2 | 100689391 | -
ACGAMK: N-acetylglucosamine kinase | ATP(4-) + N-acetyl-D-glucosamine => proton + ADP(3-) + N-acetyl-D-glucosamine 6-phosphate(2-) | cytosol | 2.7.1.59 | 100758117 | -
ACGAMPM: phosphoacetylglucosamine mutase | N-acetyl-D-glucosamine 6-phosphate(2-) <=> N-Acetyl-D-glucosamine 1-phosphate | cytosol | 5.4.2.3 | 100762575 | -
UAGDP: UDP-N-acetylglucosamine diphosphorylase | proton + UTP + N-Acetyl-D-glucosamine 1-phosphate => Diphosphate(3-) + UDP-N-acetyl-alpha-D-glucosamine(2-) | cytosol | 2.7.7.23 | (100768154) or (100771350) | -
UAG2EMAi: UDP-N-acetyl-D-glucosamine 2-epimerase (Hydrolysis) | H2O + UDP-N-acetyl-alpha-D-glucosamine(2-) => proton + UDP + N-acetyl-D-mannosamine | cytosol | - | 100689450 | -
AGDC: N-acetylglucosamine-6-phosphate deacetylase | H2O + N-acetyl-D-glucosamine 6-phosphate(2-) => acetate + D-Glucosamine 6-phosphate | cytosol | 3.5.1.25 | 100771907 | -
ACGAM6PSi: N-acetylglucosamine-6-phosphate synthase | Acetyl-CoA + D-Glucosamine 6-phosphate => proton + Coenzyme A + N-acetyl-D-glucosamine 6-phosphate(2-) | cytosol | - | 100761974 | -
G6PDA: glucosamine-6-phosphate deaminase | H2O + D-Glucosamine 6-phosphate => Ammonium + D-Fructose 6-phosphate | cytosol | 3.5.99.6 | (100761133) or (100689210) | -
GF6PTA: glutamine-fructose-6-phosphate transaminase | L-glutamine + D-Fructose 6-phosphate => L-glutamate(1-) + D-Glucosamine 6-phosphate | cytosol | 2.6.1.16 | (100767191) or (103159270) | -
GapFill-R01206 | H2O + chitin <=> N-acetyl-D-glucosamine | cytosol | - | (100750633) or (100750757) or (100760661) or (103161867) or (103161868) or (103163420) | -
CHTNASEe: chitinase, extracellular | 2 H2O + chitin => 3 N-acetyl-D-glucosamine | extracellular space | - | 100760661 | -
ACNAM9PL2: N-Acetylneuraminate 9-phosphate pyruvate-lyase (pyruvate-phosphorylating) | H2O + Phosphoenolpyruvate + D-Mannose 6-phosphate => hydrogenphosphate + 2-keto-3-deoxy-D-glycero-D-galactononic acid 9-phosphate | cytosol | - | 100767837 | -
KDNH: 2-keto-3deoxy-D-glycero-D-galactononic acid phosphohydrolase | H2O + 2-keto-3-deoxy-D-glycero-D-galactononic acid 9-phosphate => hydrogenphosphate + 2-keto-3-deoxy-D-glycero-D-galactononic acid | cytosol | - | - | -
CMPSASn: CMP sialic acid synthase, nuclear | CTP + N-acetylneuraminate => Diphosphate(3-) + CMP-N-acetyl-beta-neuraminate(2-) | nucleus | 2.7.7.43 | 100773134 | -
HEX10: hexokinase (D-glucosamine:ATP) | ATP(4-) + D-Glucosamine => proton + ADP(3-) + D-Glucosamine 6-phosphate | cytosol | 2.7.1.1, 2.7.1.8 | (100763110) or (100765413) or (100772205) or (100765901) or (100765703) | -
ACGALK2: N-acetylgalactosamine kinase (ITP) | N-acetyl-D-galactosamine + ITP(3-) => proton + N-Acetyl-D-galactosamine 1-phosphate + IDP(3-) | cytosol | - | - | -
r0113: UDP-N-acetyl-D-glucosamine 2-epimerase Aminosugars metabolism EC:5.1.3.14 | H2O + UDP-N-acetyl-alpha-D-glucosamine(2-) => proton + UDP + N-acetyl-D-mannosamine | endoplasmic reticulum | 3.2.1.183, 5.1.3.14, 5.1.3.7 | - | -
r0363: Glycolysis / Glyconeogenesis EC:2.7.1.1 | ITP(3-) + D-Glucosamine => proton + IDP(3-) + D-Glucosamine 6-phosphate | cytosol | 2.7.1.1 | - | -
r0364: Glycolysis / Glyconeogenesis EC:2.7.1.1 | dATP + D-Glucosamine => proton + dADP + D-Glucosamine 6-phosphate | cytosol | 2.7.1.1 | - | -
r0782: GDP-L-fucose:NADP+ 4-oxidoreductase (3,5-epimerizing) Fructose and mannose metabolism EC:1.1.1.271 | proton + NADH(2-) + GDP-4-dehydro-6-deoxy-alpha-D-mannose(2-) => NAD(1-) + GDP-L-fucose(2-) | cytosol | 1.1.1.271 | - | -
r1374: EC:3.2.1.14 | H2O + 2 chitin => 3 Chitobiose | extracellular space | - | - | -
r1375: Transport reaction | Chitobiose [extracellular space] => Chitobiose [lysosome] | several | - | - | -
r0013: beta-N-acetylhexosaminidase Aminosugars metabolism EC:3.2.1.52 | H2O + Chitobiose => 2 N-acetyl-D-glucosamine | lysosome | 3.2.1.52 | (100750552) and (100756663) or (100750552) and (100766960) or (100750552) and (100756951) | -

Genes: 100752083, 100764540, 100766218, 100689391, 100750757, 100760661, 100773134, 100750552, 100756663, 100766960, 100756951, 100759306, 100768154, 100771350, 100753186, 100768545, 100761974, 100758117, 100762575, 100767837, 100771907, 100689450, 100761133, 100689210, 100767191, 103159270, 100763110, 100765413, 100772205, 100765901, 100765703, 100750633, 103161867, 103161868, 103163420